Organism: Escherichia coli
Category: Metabolic

Description:
Phospholipids are membrane components in E. coli. The major phospholipids of E. coli are phosphatidylethanolamine, phosphatidylglycerol and cardiolipin. All phospholipids contain sn-glycerol-3-phosphate esterified with fatty acids at the sn-1 and sn-2 positions. The reaction starts from a glycerone phosphate (dihydroxyacetone phosphate) produced in glycolysis. The glycerone phosphate is transformed to a sn-glycerol 3-phosphate (glycerol 3 phosphate) by NADPH driven glycerol-3-phosphate dehydrogenase. Sn-glycerol 3-phosphate is transformed to a 1-acyl-sn-glycerol 3-phosphate(1-oleyl-2-lyso-phosphatidate , 1-palmitoylglycerol 3-phosphate , 1-stearoyl-sn-glycerol 3-phosphate). This can be achieve by a sn-glycerol-3-phosphate 1-0-acyltransferase that interacts either with a long-chain acyl-CoA or with an acyl-[acp]. The 1-acyl-sn-glycerol 3-phosphate is transformed into a 1,2-diacyl-sn-glycerol 3-phosphate through a 1-acylglycerol-3-phosphate O-acyltransferase. This compound is then converted into a CPD-diacylglycerol through a CTP (phosphatidate cytididyltransferase. CPD-diacylglycerol can be transformed either to a L-1-phosphatidylserine or a L-1-phosphatidylglycerol-phosphate through a phosphatidylserine synthase or a phosphatidylglycerophosphate synthase respectively. The L-1-phosphatidylserine transforms into L-1-phosphatidylethanolamine through a phosphatidylserine decarboxylase, o the other hand L-1-phosphatidylglycerol-phosphate gets transformed into a L-1-phosphatidyl-glycerol through a phosphatidylglycerophosphatase. These 2 products combines produce a cardiolipin and a ethanolamine. The L-1 phosphatidyl-glycerol can also interact with cardiolipin synthase resulting in a glycerol and a cardiolipin.

References:
PMID 26443744

Pathway: Phospholipid Biosynthesis CL(12:0/14:1(11Z)/20:1(11Z)/20:1(11Z)) (PW758029)